Amino sugar and nucleotide sugar metabolism in Homo sapiens
Subsystem of blankName (saracardoso/Metabolic_Models), a genome-scale metabolic model of Homo sapiens. It holds 32 reactions and 31 genes.

1. MAR03986
   2 chitin-component + H2O => chitobiose  (extracellular)
   Genes: CHIT1 or CHIA
   Evidence: PMID 17267599
   MetaNetX MNXR105461 Closed in the default model.

2. MAR03988, EC 3.2.1.52
   chitobiose + H2O => 2 N-acetylglucosamine  (lysosome)
   Genes: HEXB or HEXD or HEXA
   Evidence: PMID 10481922, 2423070, 6219664, 758959
   KEGG R00022; MetaNetX MNXR100746, MNXR95628

3. MAR04124, EC 4.1.1.35
   H+ + UDP-glucuronate => CO2 + UDP-xylose  (endoplasmic reticulum)
   Genes: UXS1
   Evidence: PMID 11877387
   KEGG R01384; MetaNetX MNXR105068

4. MAR04494, EC 2.7.1.1
   ATP + glucosamine => ADP + glucosamine-6-phosphate + H+  (cytosol)
   Genes: GCK or HKDC1 or HK1 or HK2 or HK3
   Evidence: PMID 16906315, 7061426, 7150652, 8717435
   KEGG R01961; MetaNetX MNXR100613 Closed in the default model.

5. MAR04299, EC 3.5.99.6
   glucosamine-6-phosphate + H2O => fructose-6-phosphate + H+ + NH3  (cytosol)
   Genes: GNPDA1 or GNPDA2
   Evidence: PMID 10481053, 12965206, 14484386, 7577655
   KEGG R00765; MetaNetX MNXR99905 Closed in the default model.

6. MAR04300, EC 2.6.1.16
   fructose-6-phosphate + glutamine => glucosamine-6-phosphate + glutamate  (cytosol)
   Genes: GFPT2 or GFPT1
   Evidence: PMID 10806197, 1247594
   KEGG R00768; MetaNetX MNXR100107, MNXR106675 Closed in the default model.

7. MAR04628, EC 2.3.1.4
   acetyl-CoA + glucosamine-6-phosphate => CoA + H+ + N-acetylglucosamine-6-phosphate  (cytosol)
   Genes: GNPNAT1
   Evidence: PMID 10777580, 13428743, 2390284
   Rhea 10293, 10292; KEGG R02058; MetaNetX MNXR95248

8. MAR04629, EC 3.5.1.25
   H2O + N-acetylglucosamine-6-phosphate => acetate + glucosamine-6-phosphate  (cytosol)
   Genes: AMDHD2 or CEMP1
   KEGG R02059; MetaNetX MNXR95528 Closed in the default model.

9. MAR04631, EC 5.4.2.3
   N-acetylglucosamine-6-phosphate => N-acetylglucosamine-1-phosphate  (cytosol)
   Genes: PGM3
   Evidence: PMID 11004509, 1149741
   KEGG R02086; MetaNetX MNXR95250

10. MAR04158, EC 2.7.7.23
   H+ + N-acetylglucosamine-1-phosphate + UTP => PPi + UDP-N-acetylglucosamine  (cytosol)
   Genes: UAP1 or UAP1L1
   Evidence: PMID 6303311
   KEGG R00415; MetaNetX MNXR105033

11. MAR04159, EC 5.1.3.7
   UDP-N-acetyl-D-galactosamine <=> UDP-N-acetylglucosamine  (cytosol)
   Genes: GALE
   Evidence: PMID 11841944, 2820646, 656081
   KEGG R00418; MetaNetX MNXR105026, MNXR105027

12. MAR04526, EC 5.1.3.14
   H2O + UDP-N-acetylglucosamine => H+ + N-acetyl-D-mannosamine + UDP  (cytosol)
   Genes: GNE
   Evidence: PMID 10431835, 15748884, 3740419, 4337336, 5063602, 5417402, 9305887, 9305888
   KEGG R00414; MetaNetX MNXR105025 Closed in the default model.

13. MAR04527, EC 5.1.3.8
   N-acetyl-D-mannosamine <=> N-acetylglucosamine  (cytosol)
   Genes: RENBP
   Evidence: PMID 10502668, 11098137, 3977862, 3995085, 6303311, 9990133
   KEGG R01207; MetaNetX MNXR95247

14. MAR04524, EC 2.7.1.59
   ATP + N-acetylglucosamine => ADP + H+ + N-acetylglucosamine-6-phosphate  (cytosol)
   Genes: NAGK
   Evidence: PMID 10824116, 9523722
   KEGG R01201; MetaNetX MNXR95249

15. MAR04528, EC 2.7.1.60
   ATP + N-acetyl-D-mannosamine => ADP + H+ + N-acetylmannosamine-6-phosphate  (cytosol)
   Genes: GNE
   Evidence: PMID 10431835, 6303311
   KEGG R02705; MetaNetX MNXR95805 Closed in the default model.

16. MAR04529, EC 2.5.1.56, 2.5.1.57
   H2O + N-acetylmannosamine-6-phosphate + PEP => N-acetylneuraminate-9-phosphate + Pi  (cytosol)
   Genes: NANS
   Evidence: PMID 10749855, 11886839, 3977862, 6093772
   KEGG R04435; MetaNetX MNXR108888, MNXR95288 Closed in the default model.

17. MAR04530, EC 3.1.3.29
   H2O + N-acetylneuraminate-9-phosphate => N-acetylneuraminate + Pi  (cytosol)
   Genes: NANP
   Evidence: PMID 16237198, 6093772, 6651781
   KEGG R01805; MetaNetX MNXR107181, MNXR95290 Closed in the default model.

18. MAR04531, EC 1.14.18.2
   H+ + N-acetylneuraminate + NADH + O2 => H2O + NAD+ + neungc  (cytosol)
   Evidence: PMID 11522391, 12192086
   KEGG R01803; MetaNetX MNXR105335, MNXR107180

19. MAR04532, EC 2.7.7.43
   CMP-neuNGc + PPi <=> CTP + neungc  (cytosol)
   Genes: CMAS
   Evidence: PMID 1577759, 422125, 4288894, 4803836, 9689047
   KEGG R04215; MetaNetX MNXR105365, MNXR108739

20. MAR08377, EC 2.7.7.43
   CTP + N-acetylneuraminate => CMP-N-acetylneuraminate + PPi  (cytosol)
   Genes: CMAS
   KEGG R01117; MetaNetX MNXR95295

21. MAR08373
   N-acetyl-D-mannosamine + pyruvate <=> N-acetylneuraminate  (cytosol)
   Genes: NPL
   Rhea 23299, 23296; KEGG R01811; MetaNetX MNXR95296

22. MAR04525, EC 5.1.3.14
   H2O + UDP-N-acetylglucosamine => H+ + N-acetyl-D-mannosamine + UDP  (endoplasmic reticulum)
   Genes: GNE
   Evidence: PMID 10431835, 15748884, 3740419, 4337336, 5063602, 5417402, 9305887, 9305888
   KEGG R00414; MetaNetX MNXR105025 Closed in the default model.

23. MAR04533, EC 1.14.18.2
   CMP-neuNGc + H2O + NAD+ => CMP-N-acetylneuraminate + H+ + NADH + O2  (cytosol)
   Evidence: PMID 11211935, 2249689, 8112313
   KEGG R01115; MetaNetX MNXR105317, MNXR106831 Closed in the default model.

24. MAR04534, EC 1.14.18.2
   CMP-neuNGc + H2O + NADP+ => CMP-N-acetylneuraminate + H+ + NADPH + O2  (cytosol)
   Evidence: PMID 10052592, 1964451, 2249689
   KEGG R01116; MetaNetX MNXR105318

25. MAR04536, EC 2.7.7.43
   CMP-N-acetylneuraminate + PPi <=> CTP + N-acetylneuraminate  (nucleus)
   Genes: CMAS
   Evidence: PMID 6084482, 9689047
   KEGG R01117; MetaNetX MNXR95295

26. MAR08366
   ATP + N-acetylgalactosamine => ADP + H+ + N-acetylgalactosamine-1-phosphate  (cytosol)
   MetaNetX MNXR95241 Closed in the default model.

27. MAR08368
   H+ + N-acetylgalactosamine-1-phosphate + UTP => PPi + UDP-N-acetyl-D-galactosamine  (cytosol)
   KEGG R10183; MetaNetX MNXR105031 Closed in the default model.

28. MAR08367
   ITP + N-acetylgalactosamine => H+ + IDP + N-acetylgalactosamine-1-phosphate  (cytosol)
   MetaNetX MNXR95242 Closed in the default model.

29. MAR08371
   H2O + mannose-6-phosphate + PEP => 3-deoxy-D-glycero-D-galacto-2-nonulosonic acid-9-phosphate + Pi  (cytosol)
   Genes: NANS
   MetaNetX MNXR95289 Closed in the default model.

30. MAR08372
   3-deoxy-D-glycero-D-galacto-2-nonulosonic acid-9-phosphate + H2O => 3-deoxy-D-glycero-D-galacto-2-nonulosonic acid + Pi  (cytosol)
   MetaNetX MNXR100931 Closed in the default model.

31. MAR08375, EC 3.2.1.14
   chitin-component + H2O => N-acetylglucosamine  (cytosol)
   Genes: MANSC1 or CHI3L1 or CHIT1 or CHIA
   KEGG R00022; MetaNetX MNXR96717 Closed in the default model.

32. MAR08376, EC 3.2.1.14
   chitin-component + H2O => N-acetylglucosamine  (extracellular)
   Genes: CHIA
   KEGG R00022; MetaNetX MNXR96731 Closed in the default model.

Genes: CHIT1, CHIA, HEXB, HEXD, HEXA, UXS1, UAP1, UAP1L1, GALE, GNPDA1, GNPDA2, GFPT2, GFPT1, GCK, HKDC1, HK1, HK2, HK3, NAGK, GNE, RENBP, NANS, NANP, CMAS, GNPNAT1, AMDHD2, CEMP1, PGM3, NPL, MANSC1, CHI3L1